NAD metabolism in Acinetobacter haemolyticus TG19599
Subsystem of AGORA2 Acinetobacter haemolyticus TG19599, a genome-scale metabolic model of Acinetobacter haemolyticus TG19599, version 2.01. It holds 17 reactions and 24 genes.

- L-aspartate + H2O + O2 => Hydrogen peroxide + Ammonium + Oxaloacetate in the cytosol. L-aspartate oxidase (EC 1.4.3.16), encoded by B793_RS0105820 or WP_005084572.1.
- L-aspartate + Fumarate => H+ + Iminoaspartate + Succinate in the cytosol. L-aspartate oxidase (EC 1.4.3.16), no gene assigned.
- Dihydroxyacetone phosphate + Iminoaspartate => 2 H2O + phosphate + quinolinate(2-) in the cytosol. quinolinate synthase (EC 4.1.99.-), encoded by nadA [WP_004638029.1] or B793_RS0107215.
- 2 H+ + 5-Phospho-alpha-D-ribose 1-diphosphate + quinolinate(2-) => CO2 + Nicotinate D-ribonucleotide + Diphosphate in the cytosol. Nicotinate-Nucleotide Diphosphorylase (Carboxylating) (EC 2.4.2.19), encoded by B793_RS0107730 or (B793_RS0109660 or DS737_RS13680 [WP_004637831.1]).
- ATP + H+ + Nicotinate D-ribonucleotide => Deamino-NAD+ + Diphosphate in the cytosol. Nicotinate-Nucleotide Adenylyltransferase (EC 2.7.7.1, 2.7.7.18), no gene assigned.
- ATP + Deamino-NAD+ + Ammonium => AMP + H+ + NAD+ + Diphosphate in the cytosol. NAD synthase (nh3) (EC 6.3.1.5, 6.3.5.1), encoded by B793_RS0111205 or WP_005084518.1.
- ATP + Deamino-NAD+ + L-glutamine + H2O => AMP + L-glutamate + H+ + NAD+ + Diphosphate in the cytosol. NAD Synthase (Glutamine-Hydrolysing) (EC 6.3.5.1), encoded by B793_RS0111205 or WP_005084518.1.
- 5,6-Dimethylbenzimidazole + Nicotinate D-ribonucleotide => N1-(5-Phospho-alpha-D-ribosyl)-5,6-dimethylbenzimidazole + H+ + Nicotinate in the cytosol. Nicotinate-nucleotide dimethylbenzimidazole phosphoribosyltransferase (EC 2.4.2.21), encoded by B793_RS0115920 or WP_005080831.1.
- H+ + Nicotinate + 5-Phospho-alpha-D-ribose 1-diphosphate => Nicotinate D-ribonucleotide + Diphosphate in the cytosol. NAPRTase (EC 2.4.2.11), encoded by WP_005087268.1 or B793_RS0113470.
- H2O + Nicotinate D-ribonucleotide => Nicotinate D-ribonucleoside + phosphate in the cytosol. Nicotinate D-Ribonucleotide Phosphohydrolase (EC 3.1.3.-, 3.1.3.5), encoded by B793_RS0111925.
- L-aspartate + O2 => Hydrogen peroxide + H+ + Iminoaspartate in the cytosol. L-aspartate oxidase (EC 1.4.3.16), encoded by B793_RS0105820 or WP_005084572.1.
- ATP + NAD+ => ADP + H+ + NADP+ in the cytosol. NAD Kinase (EC 2.7.1.23), encoded by B793_RS0102245.
- dTTP + NAD+ => dTDP + H+ + NADP+ in the cytosol. NAD kinase (dTTP) (EC 2.7.1.23), encoded by B793_RS0102245.
- ATP + H+ + NMN => NAD+ + Diphosphate in the cytosol. nicotinamide-nucleotide adenylyltransferase (EC 2.7.7.1, 2.7.7.18), encoded by B793_RS0105930.
- ADP + H+ + NMN => ATP + N-Ribosylnicotinamide in the cytosol. NMN phosphatase (EC 3.1.3.2), encoded by B793_RS0107845.
- H2O + Nicotinamide => Nicotinate + Ammonium in the cytosol. nicotinamidase (EC 3.5.1.19), encoded by B793_RS0105315 or WP_005087338.1.
- NAD+ + NADPH <=> NADH + NADP+ in the cytosol. NAD(P) transhydrogenase (B-specific) (EC 1.6.1.1), encoded by B793_RS0101575 or (B793_RS0100725 or B793_RS0100720) or (B793_RS0100715 or DS737_RS13170 [WP_004637936.1]).